YL44 (AGStecher/OMM12-Resource): glucosinolate biosynthesis from hexahomomethionine
Organism: Akkermansia muciniphila
7 reactions and 2 genes.

1. L-Cysteine hydrogen-sulfide-lyase (deaminating; pyruvate-forming), EC 4.4.1.13, 4.4.1.6, 4.4.1.8
   H2O + L-Cysteine => H+ + Pyruvate + NH3 + H2S  (cytosol)
   Genes: QQR34081_1 or QQR34384_1
   KEGG R00782; MetaNetX MNXR96994

2. L-Cystine L-Cysteine-lyase (deaminating), EC 4.4.1.13, 4.4.1.6, 4.4.1.8
   H2O + L-Cystine <=> Pyruvate + NH3 + Thiocysteine  (cytosol)
   Genes: QQR34081_1 or QQR34384_1
   KEGG R02408; MetaNetX MNXR96943

3. Cystathionine L-homocysteine-lyase (deaminating), EC 4.4.1.13, 4.4.1.6, 4.4.1.8
   H2O + Cystathionine => Pyruvate + NH3 + Homocysteine  (cytosol)
   Genes: QQR34081_1 or QQR34384_1

4. Selenocystathionine L-homocysteine-lyase (deaminating), EC 4.4.1.13, 4.4.1.6, 4.4.1.8
   H2O + Selenocystathionine => Pyruvate + NH3 + Selenohomocysteine  (cytosol)
   Genes: QQR34081_1 or QQR34384_1
   KEGG R04941; MetaNetX MNXR104316

5. S-Alkyl-L-cysteine alkylthiol-lyase (deaminating), EC 4.4.1.13, 4.4.1.6, 4.4.1.8
   H2O + H+ + S-Alkyl-L-cysteine => Pyruvate + NH3 + Alkyl thiol  (cytosol)
   Genes: QQR34081_1 or QQR34384_1
   KEGG R02953; MetaNetX MNXR107849

6. RS-CH2-CH(NH3+)COO- thiol-lyase (deaminating), EC 4.4.1.13, 4.4.1.6, 4.4.1.8
   H2O + H+ + S-Aryl-L-cysteine => Pyruvate + NH3 + RSH  (cytosol)
   Genes: QQR34081_1 or QQR34384_1
   KEGG R03528; MetaNetX MNXR108231

7. L-cystathionine L-homocysteine-lyase (deaminating; pyruvate-forming), EC 4.4.1.13, 4.4.1.6, 4.4.1.8
   H2O + (2R)-2-azaniumyl-4-{[(2R)-2-azaniumyl-2-carboxylatoethyl]sulfanyl}butanoate => Pyruvate + NH3 + Homocysteine  (cytosol)
   Genes: QQR34081_1 or QQR34384_1

Genes: QQR34081_1, QQR34384_1